One subsystem of AGORA2 Escherichia coli P0299917 7, a genome-scale metabolic model of Escherichia coli P0299917 7, version 2.01: 12 reactions and 11 genes.

- 3-methyl-2-oxobutanoate + Water + 5,10-Methylenetetrahydrofolate -> 2-Dehydropantoate + 5,6,7,8-Tetrahydrofolate in the cytosol. 3-methyl-2-oxobutanoate hydroxymethyltransferase (EC 2.1.2.11), encoded by 1116053.3.133.peg.
- 2-Dehydropantoate + proton + Nicotinamide adenine dinucleotide phosphate - reduced -> Nicotinamide adenine dinucleotide phosphate + (R)-Pantoate in the cytosol. 2-dehydropantoate 2-reductase (EC 1.1.1.169), encoded by 1116053.3.471.peg.
- beta-alanine + ATP + (R)-Pantoate -> AMP + proton + (R)-Pantothenate + Diphosphate in the cytosol. pantothenate synthase (EC 6.3.2.1), encoded by 1116053.3.132.peg.
- ATP + (R)-Pantothenate -> D-4-Phosphopantothenate + ADP + proton in the cytosol. Pantothenate Kinase (EC 2.7.1.33), encoded by 1116053.3.3224_7.peg or 1116053.3.4968_7.peg.
- D-4-Phosphopantothenate + ATP + L-cysteine -> N-((R)-4-Phosphopantothenoyl)-L-cysteine + AMP + proton + Diphosphate in the cytosol. Phosphopantothenate-Cysteine Ligase (EC 6.3.2.-, 6.3.2.5), encoded by ECP02999177_RS20285.
- N-((R)-4-Phosphopantothenoyl)-L-cysteine + proton -> Carbon dioxide + Pantetheine 4-phosphate in the cytosol. Phosphopantothenoylcysteine Decarboxylase (EC 4.1.1.36), encoded by 1116053.3.4021.peg.
- ATP + proton + Pantetheine 4-phosphate -> Dephospho-CoA + Diphosphate in the cytosol. Phosphopantetheine Adenylyltransferase (Ec 2.7.7.3), encoded by 1116053.3.4016_15.peg.
- ATP + Dephospho-CoA -> ADP + Coenzyme A + proton in the cytosol. Dephospho Coenzyme A Kinase (EC 2.7.1.24), encoded by 1116053.3.99_12.peg.
- ATP + pantetheine <-> ADP + proton + Pantetheine 4-phosphate in the cytosol. ATP:Pantothenate 4-Phosphotransferase (EC 2.7.1.33), encoded by 1116053.3.3224_7.peg or 1116053.3.4968_7.peg.
- D-4-Phosphopantothenate + CTP + L-cysteine -> N-((R)-4-Phosphopantothenoyl)-L-cysteine + CMP + proton + Diphosphate in the cytosol. (R)-4-Phosphopantothenate:L-Cysteine Ligase Ec:6.3.2.5, encoded by 1116053.3.4021.peg.
- apoprotein + Coenzyme A -> acyl carrier protein + proton + adenosine 3,5-bismonophosphate(4-) in the cytosol. acyl-carrier protein synthase (EC 2.7.8.7), encoded by ECP02999177_RS14380.
- acyl carrier protein + Water -> apoprotein + proton + Pantetheine 4-phosphate in the cytosol. [acyl-carrier-protein] phosphodiesterase (EC 3.1.4.14), encoded by ECP02999177_RS02245.

Genes: ECP02999177_RS14380, ECP02999177_RS02245, 1116053.3.99_12.peg, 1116053.3.471.peg, 1116053.3.133.peg, 1116053.3.132.peg, 1116053.3.3224_7.peg, 1116053.3.4968_7.peg, 1116053.3.4021.peg, ECP02999177_RS20285, 1116053.3.4016_15.peg

Subsystem: CoA synthesis